Path2Models BMID000000142272: Fatty acid biosynthesis
Organism: Francisella tularensis subsp. holarctica FSC200
44 reactions and 13 genes.
The model assigns no subsystems; reactions are grouped by the KEGG pathway of their KEGG reaction, so a group may be only a fragment of its pathway. Arrows are two-way because the pipeline did not curate directions.

reaction | equation | compartment | EC | gene rule | PMID
R07765 | H(+) + NADH(2-) + (2E)-Octadecenoyl-[acp] <=> Octadecanoyl-[acyl-carrier protein] + NAD(+) | intracellular | 1.3.1.93 | FTS_1414 | -
Acyl-[acyl-carrier-protein],hydrogen-donor:oxygen oxidoreductase | Oleoyl-[acyl-carrier protein] + 2 H2O + an oxidized electron acceptor <=> Octadecanoyl-[acyl-carrier protein] + AH2 + dioxygen | intracellular | 1.14.19.2 | FTS_1697 | -
Hexadecanoyl-[acyl-carrier protein]:malonyl-CoA C-acyltransferase(decarboxylating, oxoacyl- and enoyl-reducing) | H(+) + NADH(2-) + trans-Hexadec-2-enoyl-[acp] <=> NAD(+) + palmitoyl-[acyl-carrier protein] | intracellular | 1.3.1.9, 2.3.1.86 | FTS_1414 | -
R07762 | CO(2) + 3-Oxostearoyl-[acp] + holo-[acyl-carrier protein] <=> carboxyacetyl-[acyl-carrier protein] + palmitoyl-[acyl-carrier protein] | intracellular | 2.3.1.179, 2.3.1.199, 2.3.1.41 | FTS_1108 | -
Hexadecanoyl-[acyl-carrier protein:malonyl-CoA C-acyltransferase(decarboxylating, oxoacyl- and enoyl-reducing and thioester-hydrolysing) | H(+) + trans-Hexadec-2-enoyl-[acp] + NADPH <=> NADP(+) + palmitoyl-[acyl-carrier protein] | intracellular | 1.3.1.10, 2.3.1.85 | FTS_1414 | -
R07763 | H(+) + 3-Oxostearoyl-[acp] + NADPH <=> 3-Hydroxyoctadecanoyl-[acp] + NADP(+) | intracellular | 1.1.1.100 | FTS_1110 | -
R07764 | H2O + (2E)-Octadecenoyl-[acp] <=> 3-Hydroxyoctadecanoyl-[acp] | intracellular | 4.2.1.134 | FTS_0540 | -
(3R)-3-Hydroxypalmitoyl-[acyl-carrier-protein]:NADP+ oxidoreductase | H(+) + 3-oxopalmitoyl-[acyl-carrier protein] + NADPH <=> (3R)-3-Hydroxypalmitoyl-[acyl-carrier protein] + NADP(+) | intracellular | 1.1.1.100, 2.3.1.85, 2.3.1.86 | FTS_1110 | -
(3R)-3-Hydroxypalmitoyl-[acyl-carrier-protein] hydro-lyase | H2O + trans-Hexadec-2-enoyl-[acp] <=> (3R)-3-Hydroxypalmitoyl-[acyl-carrier protein] | intracellular | 2.3.1.85, 2.3.1.86, 4.2.1.59, 4.2.1.61 | FTS_0540 | -
(3R)-3-Hydroxytetradecanoyl-[acyl-carrier-protein]:NADP+ oxidoreductase | H(+) + 3-Oxotetradecanoyl-[acp] + NADPH <=> (3R)-3-Hydroxytetradecanoyl-[acyl-carrier protein] + NADP(+) | intracellular | 1.1.1.100, 2.3.1.85, 2.3.1.86 | FTS_1110 | -
(3R)-3-Hydroxypalmitoyl-[acyl-carrier-protein] hydro-lyase | H2O + trans-Tetradec-2-enoyl-[acp] <=> (3R)-3-Hydroxytetradecanoyl-[acyl-carrier protein] | intracellular | 2.3.1.85, 2.3.1.86, 4.2.1.59, 4.2.1.61 | FTS_0540 | -
(3R)-3-Hydroxydodecanoyl-[acyl-carrier-protein]:NADP+ oxidoreductase | H(+) + 3-Oxododecanoyl-[acp] + NADPH <=> (R)-3-Hydroxydodecanoyl-[acp] + NADP(+) | intracellular | 1.1.1.100, 2.3.1.85, 2.3.1.86 | FTS_1110 | -
(3R)-3-Hydroxybutanoyl-[acyl-carrier-protein] hydro-lyase | H2O + trans-Dodec-2-enoyl-[acp] <=> (R)-3-Hydroxydodecanoyl-[acp] | intracellular | 2.3.1.85, 2.3.1.86, 4.2.1.58, 4.2.1.59, 4.2.1.60, 4.2.1.61 | FTS_0540 | -
(3R)-3-Hydroxydecanoyl-[acyl-carrier-protein]:NADP+ oxidoreductase | H(+) + 3-Oxodecanoyl-[acp] + NADPH <=> (3R)-3-Hydroxydecanoyl-[acyl-carrier protein] + NADP(+) | intracellular | 1.1.1.100, 2.3.1.85, 2.3.1.86 | FTS_1110 | -
(3R)-3-Hydroxybutanoyl-[acyl-carrier-protein] hydro-lyase | H2O + trans-Dec-2-enoyl-[acp] <=> (3R)-3-Hydroxydecanoyl-[acyl-carrier protein] | intracellular | 2.3.1.85, 2.3.1.86, 4.2.1.58, 4.2.1.59, 4.2.1.60, 4.2.1.61 | FTS_0540 | -
(3R)-3-Hydroxyoctanoyl-[acyl-carrier-protein]:NADP+ oxidoreductase | H(+) + 3-Oxooctanoyl-[acp] + NADPH <=> (3R)-3-Hydroxyoctanoyl-[acyl-carrier protein] + NADP(+) | intracellular | 1.1.1.100, 2.3.1.85, 2.3.1.86 | FTS_1110 | -
(3R)-3-Hydroxybutanoyl-[acyl-carrier-protein] hydro-lyase | H2O + trans-Oct-2-enoyl-[acp] <=> (3R)-3-Hydroxyoctanoyl-[acyl-carrier protein] | intracellular | 2.3.1.85, 2.3.1.86, 4.2.1.58, 4.2.1.59, 4.2.1.61 | FTS_0540 | -
(3R)-3-Hydroxyhexanoyl-[acyl-carrier-protein]:NADP+ oxidoreductase | H(+) + 3-Oxohexanoyl-[acp] + NADPH <=> (R)-3-Hydroxyhexanoyl-[acp] + NADP(+) | intracellular | 1.1.1.100, 2.3.1.85, 2.3.1.86 | FTS_1110 | -
(3R)-3-Hydroxybutanoyl-[acyl-carrier-protein] hydro-lyase | H2O + trans-Hex-2-enoyl-[acp] <=> (R)-3-Hydroxyhexanoyl-[acp] | intracellular | 2.3.1.85, 2.3.1.86, 4.2.1.58, 4.2.1.59 | FTS_0540 | -
(3R)-3-Hydroxybutanoyl-[acyl-carrier protein]:NADP+ oxidoreductase | H(+) + acetoacetyl-[acyl-carrier protein] + NADPH <=> NADP(+) + (3R)-3-Hydroxybutanoyl-[acyl-carrier protein] | intracellular | 1.1.1.100, 2.3.1.85, 2.3.1.86 | FTS_1110 | -
(3R)-3-Hydroxybutanoyl-[acyl-carrier-protein] hydro-lyase | H2O + But-2-enoyl-[acyl-carrier protein] <=> (3R)-3-Hydroxybutanoyl-[acyl-carrier protein] | intracellular | 4.2.1.58, 4.2.1.59 | FTS_0540 | -
Tetradecanoyl-[acyl-carrier protein]:malonyl-CoA C-acyltransferase(decarboxylating, oxoacyl- and enoyl-reducing and thioester-hydrolysing) | H(+) + trans-Tetradec-2-enoyl-[acp] + NADPH <=> NADP(+) + myristoyl-[acyl-carrier protein] | intracellular | 1.3.1.10, 2.3.1.85 | FTS_1414 | -
Tetradecanoyl-[acyl-carrier protein]:malonyl-[acyl-carrier-protein] C-acyltransferase (decarboxylating) | CO(2) + 3-oxopalmitoyl-[acyl-carrier protein] + holo-[acyl-carrier protein] <=> carboxyacetyl-[acyl-carrier protein] + myristoyl-[acyl-carrier protein] | intracellular | 2.3.1.179, 2.3.1.180, 2.3.1.41, 2.3.1.85, 2.3.1.86 | FTS_1108 | -
Acyl-[acyl-carrier-protein]:malonyl-[acyl-carrier-protein] C-acyltransferase (decarboxylating) | acetyl-[acyl-carrier protein] + carboxyacetyl-[acyl-carrier protein] <=> acetoacetyl-[acyl-carrier protein] + CO(2) + holo-[acyl-carrier protein] | intracellular | 2.3.1.179, 2.3.1.180, 2.3.1.41, 2.3.1.85, 2.3.1.86 | FTS_1112 or FTS_1108 | -
acetyl-CoA:[acyl-carrier-protein] S-acetyltransferase | CoA + acetyl-[acyl-carrier protein] <=> acetyl-CoA(4-) + holo-[acyl-carrier protein] | intracellular | 2.3.1.179, 2.3.1.180, 2.3.1.38, 2.3.1.41, 2.3.1.85, 2.3.1.86 | FTS_1112 | -
dodecanoyl-[acyl-carrier-protein]:malonyl-[acyl-carrier-protein] C-acyltransferase (decarboxylating) | CO(2) + 3-Oxotetradecanoyl-[acp] + holo-[acyl-carrier protein] <=> carboxyacetyl-[acyl-carrier protein] + a dodecanoyl-[acp] | intracellular | 2.3.1.179, 2.3.1.180, 2.3.1.41, 2.3.1.85, 2.3.1.86 | FTS_1108 | -
Dodecanoyl-[acyl-carrier protein]:malonyl-CoA C-acyltransferase(decarboxylating, oxoacyl- and enoyl-reducing) | H(+) + NADH(2-) + trans-Dodec-2-enoyl-[acp] <=> a dodecanoyl-[acp] + NAD(+) | intracellular | 1.3.1.9, 2.3.1.86 | FTS_1414 | -
Dodecanoyl-[acyl-carrier protein]: malonyl-CoA C-acyltransferase(decarboxylating, oxoacyl- and enoyl-reducing and thioester-hydrolysing) | H(+) + trans-Dodec-2-enoyl-[acp] + NADPH <=> NADP(+) + a dodecanoyl-[acp] | intracellular | 1.3.1.10, 2.3.1.85 | FTS_1414 | -
Decanoyl-[acyl-carrier protein]:malonyl-CoA C-acyltransferase(decarboxylating, oxoacyl- and enoyl-reducing and thioester-hydrolysing) | H(+) + trans-Dec-2-enoyl-[acp] + NADPH <=> decanoyl-[acyl-carrier protein] + NADP(+) | intracellular | 1.3.1.10, 2.3.1.85 | FTS_1414 | -
Decanoyl-[acyl-carrier protein]:malonyl-[acyl-carrier-protein] C-acyltransferase (decarboxylating) | CO(2) + 3-Oxododecanoyl-[acp] + holo-[acyl-carrier protein] <=> decanoyl-[acyl-carrier protein] + carboxyacetyl-[acyl-carrier protein] | intracellular | 2.3.1.179, 2.3.1.180, 2.3.1.41, 2.3.1.85, 2.3.1.86 | FTS_1108 | -
Decanoyl-[acyl-carrier protein]:malonyl-CoA C-acyltransferase(decarboxylating, oxoacyl- and enoyl-reducing) | H(+) + NADH(2-) + trans-Dec-2-enoyl-[acp] <=> decanoyl-[acyl-carrier protein] + NAD(+) | intracellular | 1.3.1.9, 2.3.1.86 | FTS_1414 | -
Tetradecanoyl-[acyl-carrier protein]:malonyl-CoA C-acyltransferase(decarboxylating, oxoacyl- and enoyl-reducing) | H(+) + NADH(2-) + trans-Tetradec-2-enoyl-[acp] <=> myristoyl-[acyl-carrier protein] + NAD(+) | intracellular | 1.3.1.9, 2.3.1.86 | FTS_1414 | -
Octanoyl-[acyl-carrier protein]:malonyl-CoA C-acyltransferase(decarboxylating, oxoacyl- and enoyl-reducing) | H(+) + NADH(2-) + trans-Oct-2-enoyl-[acp] <=> NAD(+) + octanoyl-[acyl-carrier protein] | intracellular | 1.3.1.9, 2.3.1.86 | FTS_1414 | -
Hexanoyl-[acyl-carrier protein]:malonyl-CoA C-acyltransferase(decarboxylating, oxoacyl- and enoyl-reducing) | H(+) + NADH(2-) + trans-Hex-2-enoyl-[acp] <=> Hexanoyl-[acp] + NAD(+) | intracellular | 1.3.1.9, 2.3.1.86 | FTS_1414 | -
hexanoyl-[acyl-carrier protein]:malonyl-[acyl-carrier-protein] C-acyltransferase (decarboxylating) | CO(2) + 3-Oxooctanoyl-[acp] + holo-[acyl-carrier protein] <=> carboxyacetyl-[acyl-carrier protein] + Hexanoyl-[acp] | intracellular | 2.3.1.179, 2.3.1.180, 2.3.1.41, 2.3.1.85, 2.3.1.86 | FTS_1108 | -
Hexanoyl-[acyl-carrier protein]:oxoacyl- and enoyl-reducing and thioester-hydrolysing) | H(+) + trans-Hex-2-enoyl-[acp] + NADPH <=> Hexanoyl-[acp] + NADP(+) | intracellular | 1.3.1.10, 2.3.1.85 | FTS_1414 | -
Octanoyl-[acyl-carrier protein]:malonyl-CoA C-acyltransferase(decarboxylating, oxoacyl- and enoyl-reducing and thioester-hydrolysing) | H(+) + trans-Oct-2-enoyl-[acp] + NADPH <=> NADP(+) + octanoyl-[acyl-carrier protein] | intracellular | 1.3.1.10, 2.3.1.85 | FTS_1414 | -
Butyryl-[acyl-carrier protein]:malonyl-CoA C-acyltransferase(decarboxylating, oxoacyl- and enoyl-reducing and thioester-hydrolysing) | H(+) + But-2-enoyl-[acyl-carrier protein] + NADPH <=> Butyryl-[acp] + NADP(+) | intracellular | 1.3.1.10 | FTS_1414 | -
butyryl-[acyl-carrier protein]:malonyl-[acyl-carrier-protein] C-acyltransferase (decarboxylating) | CO(2) + 3-Oxohexanoyl-[acp] + holo-[acyl-carrier protein] <=> carboxyacetyl-[acyl-carrier protein] + Butyryl-[acp] | intracellular | 2.3.1.179, 2.3.1.180, 2.3.1.41, 2.3.1.85, 2.3.1.86 | FTS_1108 | -
Butyryl-[acyl-carrier protein]:malonyl-CoA C-acyltransferase(decarboxylating, oxoacyl- and enoyl-reducing) | H(+) + NADH(2-) + But-2-enoyl-[acyl-carrier protein] <=> Butyryl-[acp] + NAD(+) | intracellular | 1.3.1.9, 2.3.1.86 | FTS_1414 | -
Octanoyl-[acyl-carrier protein]:malonyl-[acyl-carrier-protein] C-acyltransferase (decarboxylating) | CO(2) + 3-Oxodecanoyl-[acp] + holo-[acyl-carrier protein] <=> carboxyacetyl-[acyl-carrier protein] + octanoyl-[acyl-carrier protein] | intracellular | 2.3.1.179, 2.3.1.180, 2.3.1.41, 2.3.1.85, 2.3.1.86 | FTS_1108 | -
Malonyl-CoA:[acyl-carrier-protein] S-malonyltransferase | CoA + carboxyacetyl-[acyl-carrier protein] <=> malonyl-CoA(5-) + holo-[acyl-carrier protein] | intracellular | 2.3.1.0, 2.3.1.39, 2.3.1.85, 2.3.1.86 | FTS_1111 | -
Acetyl-CoA:carbon-dioxide ligase (ADP-forming) | H(+) + malonyl-CoA(5-) + ADP + phosphate <=> acetyl-CoA(4-) + ATP + bicarbonate | intracellular | 6.4.1.2 | FTS_0292 or FTS_1282 or FTS_1551 or FTS_1552 | -
Palmitate:CoA ligase (AMP-forming) | diphosphate(3-) + AMP + palmitoyl-CoA <=> palmitate + CoA + ATP | intracellular | 6.2.1.12, 6.2.1.3 | FTS_0585 or FTS_0691 | -